One subsystem of bin25.mdl (vicru93/Community-scale-metabolic-modelling-in-AD), a genome-scale metabolic model of an organism or community that the file does not name: 5 reactions and 6 genes.
The model file names no subsystems; reactions are grouped by the subsystem or pathway that their identifiers have in BiGG, VMH, KEGG or MetaCyc, so a group may be only a fragment of its pathway.

- ATP + Dephospho-CoA => ADP + CoA + H+ in the cytosol. ATP:dephospho-CoA 3'-phosphotransferase (EC 2.7.1.24), encoded by bin25.fa_assembly.RAST.CDS.1138 and bin25.fa_assembly.RAST.CDS.1138_mRNA.
- CoA + apo-ACP => Adenosine 3-5-bisphosphate + ACP in the cytosol. CoA:apo-[acyl-carrier-protein] pantetheinephosphotransferase (EC 2.7.8.-, 2.7.8.7), no gene assigned.
- NADPH + H+ + ALCTT => NADP + 2,3-Dihydroxy-isovalerate in the cytosol. 2,3-Dihydroxy-3-methylbutanoate:NADP+ oxidoreductase (isomerizing) (EC 1.1.1.86), no gene assigned.
- 2,3-Dihydroxy-isovalerate => H2O + 3-Methyl-2-oxobutanoate in the cytosol. 2,3-Dihydroxy-3-methylbutanoate hydro-lyase (EC 4.2.1.9), encoded by bin25.fa_assembly.RAST.CDS.627_mRNA and bin25.fa_assembly.RAST.CDS.627.
- H2O + 3-Methyl-2-oxobutanoate + 5-10-Methylenetetrahydrofolate <=> Tetrahydrofolate + 2-Dehydropantoate in the cytosol. 5,10-Methylenetetrahydrofolate:3-methyl-2-oxobutanoate hydroxymethyltransferase (EC 2.1.2.11), encoded by bin25.fa_assembly.RAST.CDS.1066 and bin25.fa_assembly.RAST.CDS.1066_mRNA.

Subsystem: Pantothenate and CoA biosynthesis